One subsystem of Path2Models BMID000000140540, a genome-scale metabolic model of Alkalilimnicola ehrlichei (strain MLHE-1): 1 reaction and 2 genes.
The model assigns no subsystems; reactions are grouped by the KEGG pathway of their KEGG reaction, so a group may be only a fragment of its pathway. Arrows are two-way because the pipeline did not curate directions.

- sedoheptulose 7-phosphate(2-) + 1-deoxy-1-imino-D-erythrose 4-phosphate <=> 3-amino-3-deoxy-D-fructose 6-phosphate + D-ribose 5-phosphate in the intracellular. sedoheptulose-7-phosphate:D-glyceraldehyde-3-phosphate glycolaldehydetransferase (EC 2.2.1.-, 2.2.1.1), encoded by Mlg_2261 or Mlg_2841.

Genes: Mlg_2261, Mlg_2841

Subsystem: Biosynthesis of ansamycins